De Novo Triacylglycerol Biosynthesis TG(i-24:0/19:0/i-14:0) (PW167543)

Organism: Bos taurus
Category: Metabolic
Propagated by homology from PW043606

Summary
A triglyceride (TG, triacylglycerol, TAG, or triacylglyceride) is an ester derived from glycerol and three fatty acids. Triglycerides are the main constituents of body fat in humans and other animals, as well as vegetable fat. They are also present in the blood to enable the bidirectional transference of adipose fat and blood glucose from the liver, and are a major component of human skin oils. (Wikipedia) De novo biosynthesis of triglycerides is also known as the phosphatidic acid pathway, and it is mainly associated with the liver and adipose tissue. All membrane-localized enzymes are coloured dark green in the image. First, dihydroxyacetone phosphate (or glycerone phosphate) from glycolysis is used by the cytosolic enzyme glycerol-3-phosphate dehydrogenase [NAD(+)] to synthesize sn-glycerol 3-phosphate. Second, the mitochondrial outer membrane enzyme glycerol-3-phosphate acyltransferase esterifies an acyl-group to the sn-1 position of sn-glycerol 3-phosphate to form 1-acyl-sn-glycerol 3-phosphate (lysophosphatidic acid or LPA). The next three steps are localized to the endoplasmic reticulum membrane. The enzyme 1-acyl-sn-glycerol-3-phosphate acyltransferase converts LPA into phosphatidic acid (1,2-diacyl-sn-glycerol 3-phosphate) by esterifying an acyl-group to the sn-2 position of the glycerol backbone. Next, magnesium-dependent phosphatidate phosphatase catalyzes the conversion of phosphatidic acid into diacylglycerol. Last, the enzyme diacylglycerol O-acyltransferase synthesizes triacylglycerol from diacylglycerol and a fatty acyl-CoA.

Proteins
Glycerol-3-phosphate dehydrogenase [NAD(+)], cytoplasmic (GPD1, Q5EA88)

Metabolites
Coenzyme A; DG(i-24:0/19:0/0:0); Dihydroxyacetone phosphate; Glycerol 3-phosphate; Hydrogen Ion; Isotetracosanoyl-CoA; Isotetradecanoyl-CoA; LysoPA(i-24:0/0:0); NAD; NADH; Nonadecanoyl-CoA; PA(i-24:0/19:0); Phosphate; TG(i-24:0/19:0/i-14:0); Water

Reactions among these elements
1. Dihydroxyacetone phosphate + NADH => Glycerol 3-phosphate + NAD; catalysed by Glycerol-3-phosphate dehydrogenase [NAD(+)], cytoplasmic (GPD1)
2. Isotetracosanoyl-CoA + Glycerol 3-phosphate => Coenzyme A + LysoPA(i-24:0/0:0); catalysed by Glycerol-3-phosphate acyltransferase (GNPAT)
3. LysoPA(i-24:0/0:0) + Nonadecanoyl-CoA => Coenzyme A + PA(i-24:0/19:0); catalysed by 1-Acyl-sn-glycerol-3-phosphate acyltransferase
4. PA(i-24:0/19:0) + Water => DG(i-24:0/19:0/0:0) + Phosphate; catalysed by Phosphatidate phosphatase
5. DG(i-24:0/19:0/0:0) + Isotetradecanoyl-CoA => TG(i-24:0/19:0/i-14:0) + Coenzyme A; catalysed by Diacylglycerol O-acyltransferase